Murein Biosynthesis in an organism or community that the file does not name
Subsystem of 796_or_mb1_mdr_rdr_dp_mb2_lib_bz_fix (JorgeAEP/JorgeEspejel_MasterThesis), a genome-scale metabolic model of an organism or community that the file does not name. It holds 16 reactions and 15 genes.
The model file names no subsystems; reactions are grouped by the subsystem or pathway that their identifiers have in BiGG, VMH, KEGG or MetaCyc, so a group may be only a fragment of its pathway.

reaction | equation | compartment | EC | gene rule | PMID
N-Acetylneuraminate pyruvate-lyase | N-Acetyl-D-mannosamine + H2O + Phosphoenolpyruvate <=> N-Acetylneuraminate + Phosphate | cytosol | 2.5.1.56 | CPMLCC_04543 | -
Murein polymerizing transglycosylase | 2 Undecaprenyl-diphospho-N-acetylmuramoyl-(N-acetylglucosamine)-L-ala-D-glu-meso-2,6-diaminopimeloyl-D-ala-D-ala [cytosol] => 2 H+ [cytosol] + Two linked disacharide pentapeptide murein units (uncrosslinked, middle of chain) [periplasm] + 2 Undecaprenyl diphosphate [cytosol] | several | - | CPMLCC_00061 or CPMLCC_01285 or CPMLCC_02729 or CPMLCC_03425 or CPMLCC_03656 or (CPMLCC_00074 and CPMLCC_03425) or (CPMLCC_00414 and CPMLCC_03425) or (CPMLCC_03425 and CPMLCC_03656) or (CPMLCC_00074 and CPMLCC_03034 and CPMLCC_03425) or (CPMLCC_00074 and CPMLCC_03425 and CPMLCC_03656) or (CPMLCC_00074 and CPMLCC_03425 and CPMLCC_03758) or (CPMLCC_00414 and CPMLCC_03425 and CPMLCC_03656) | -
Murein crosslinking transpeptidase 1A:(A2pm->D-ala) (periplasm) | Two linked disacharide pentapeptide murein units (uncrosslinked, middle of chain) => D-Alanine + Two disacharide linked murein units, pentapeptide crosslinked tetrapeptide (A2pm->D-ala) (middle of chain) | periplasm | - | CPMLCC_00413 or CPMLCC_03758 | -
Murein D,D-carboxypeptidase (murein5px4p) (periplasm) | H2O + Two disacharide linked murein units, pentapeptide crosslinked tetrapeptide (A2pm->D-ala) (middle of chain) => D-Alanine + Two disacharide linked murein units, tetrapeptide corsslinked tetrapeptide (A2pm->D-ala) (middle of chain) | periplasm | 3.4.16.4 | CPMLCC_01092 or CPMLCC_01575 or CPMLCC_04252 | -
Murein L,D-carboxypeptidase (murein5px4p) (periplasm) | H2O + Two disacharide linked murein units, pentapeptide crosslinked tetrapeptide (A2pm->D-ala) (middle of chain) => D-Alanyl-D-alanine + Two disacharide linked murein units, tripeptide crosslinked tetrapeptide (A2pm->D-ala) (middle of chain) | periplasm | 3.4.17.13 | CPMLCC_00534 | -
Murein crosslinking transpeptidase 1B:(A2pm->A2pm) (periplasm) | Two linked disacharide pentapeptide murein units (uncrosslinked, middle of chain) => D-Alanyl-D-alanine + Two disacharide linked murein units, pentapeptide corsslinked tripeptide (A2pm->A2pm) (middle of chain) | periplasm | - | CPMLCC_00413 or CPMLCC_00534 or CPMLCC_03758 | -
Murein L,D-carboxypeptidase (murein5px3p) (periplasm) | H2O + Two disacharide linked murein units, pentapeptide corsslinked tripeptide (A2pm->A2pm) (middle of chain) => D-Alanyl-D-alanine + Two disacharide linked murein units, tripeptide crosslinked tripeptide (A2pm->A2pm) (middle of chain) | periplasm | 3.4.17.13 | CPMLCC_00534 | -
Murein D,D-carboxypeptidase (murein5p5p) (periplasm) | H2O + Two linked disacharide pentapeptide murein units (uncrosslinked, middle of chain) => D-Alanine + Two linked disacharide pentapeptide and tetrapeptide murein units (uncrosslinked, middle of chain) | periplasm | 3.4.16.4 | CPMLCC_01092 or CPMLCC_01575 or CPMLCC_04252 | -
Murein D,D-carboxypeptidase (murein5p4p) (periplasm) | H2O + Two linked disacharide pentapeptide and tetrapeptide murein units (uncrosslinked, middle of chain) => D-Alanine + Two linked disacharide tetrapeptide murein units (uncrosslinked, middle of chain) | periplasm | 3.4.16.4 | CPMLCC_01092 or CPMLCC_01575 or CPMLCC_04252 | -
Murein L,D-carboxypeptidase (murein4p4p) (periplasm) | H2O + Two linked disacharide tetrapeptide murein units (uncrosslinked, middle of chain) => D-Alanine + Two linked disacharide tetrapeptide and tripeptide murein units (uncrosslinked, middle of chain) | periplasm | 3.4.17.13 | CPMLCC_00534 | -
Murein L,D-carboxypeptidase (murein4p3p) (periplasm) | H2O + Two linked disacharide tetrapeptide and tripeptide murein units (uncrosslinked, middle of chain) => D-Alanine + Two linked disacharide tripeptide murein units (uncrosslinked, middle of chain) | periplasm | 3.4.17.13 | CPMLCC_00534 | -
Murein L,D-carboxypeptidase (murein5p5p) (periplasm) | H2O + Two linked disacharide pentapeptide murein units (uncrosslinked, middle of chain) => D-Alanyl-D-alanine + Two linked disacharide pentapeptide and tripeptide murein units (uncrosslinked, middle of chain) | periplasm | 3.4.17.13 | CPMLCC_00534 | -
Murein D,D-carboxypeptidase (murein5p3p) (periplasm) | H2O + Two linked disacharide pentapeptide and tripeptide murein units (uncrosslinked, middle of chain) => D-Alanine + Two linked disacharide tetrapeptide and tripeptide murein units (uncrosslinked, middle of chain) | periplasm | 3.4.16.4 | CPMLCC_01092 or CPMLCC_01575 or CPMLCC_04252 | -
Murein polymerizing transglycosylase 2 (three linked units) | Two linked disacharide pentapeptide murein units (uncrosslinked, middle of chain) [periplasm] + Undecaprenyl-diphospho-N-acetylmuramoyl-(N-acetylglucosamine)-L-ala-D-glu-meso-2,6-diaminopimeloyl-D-ala-D-ala [cytosol] => H+ [cytosol] + Three linked disacharide pentapeptide murein units (uncrosslinked, middle of chain) [periplasm] + Undecaprenyl diphosphate [cytosol] | several | - | CPMLCC_03425 or CPMLCC_03656 or (CPMLCC_00074 and CPMLCC_03425) or (CPMLCC_00414 and CPMLCC_03425) or (CPMLCC_03425 and CPMLCC_03656) or (CPMLCC_00074 and CPMLCC_03034 and CPMLCC_03425) or (CPMLCC_00074 and CPMLCC_03425 and CPMLCC_03656) or (CPMLCC_00074 and CPMLCC_03425 and CPMLCC_03758) or (CPMLCC_00414 and CPMLCC_03425 and CPMLCC_03656) | -
Murein crosslinking transpeptidase 1A:(A2pm->D-ala) (periplasm) | Three linked disacharide pentapeptide murein units (uncrosslinked, middle of chain) => 2 D-Alanine + Three disacharide linked murein units (pentapeptide crosslinked tetrapeptide (A2pm->D-ala) tetrapeptide corsslinked tetrapeptide (A2pm->D-ala)) (middle of chain) | periplasm | - | CPMLCC_00413 or CPMLCC_03758 | -
Murein D,D-carboxypeptidase (murein5px4px4p) (periplasm) | H2O + Three disacharide linked murein units (pentapeptide crosslinked tetrapeptide (A2pm->D-ala) tetrapeptide corsslinked tetrapeptide (A2pm->D-ala)) (middle of chain) => D-Alanine + Three disacharide linked murein units (tetrapeptide crosslinked tetrapeptide (A2pm->D-ala) & tetrapeptide corsslinked tetrapeptide (A2pm->D-ala)) (middle of chain) | periplasm | 3.4.16.4 | CPMLCC_01092 or CPMLCC_01575 or CPMLCC_04252 | -

Genes: CPMLCC_04543, CPMLCC_00413, CPMLCC_03758, CPMLCC_00534, CPMLCC_01092, CPMLCC_01575, CPMLCC_04252, CPMLCC_00061, CPMLCC_01285, CPMLCC_02729, CPMLCC_03425, CPMLCC_03656, CPMLCC_00074, CPMLCC_00414, CPMLCC_03034